Biosynthesis of unsaturated fatty acids in Rhodopseudomonas palustris CGA009
Subsystem of Rhodopseudomonas_palustris_CGA009_SEED_model (yms-xjtu/gsmmv1), a genome-scale metabolic model of Rhodopseudomonas palustris CGA009. It holds 10 reactions and 1 gene.
The model file names no subsystems; reactions are grouped by the subsystem or pathway that their identifiers have in BiGG, VMH, KEGG or MetaCyc, so a group may be only a fragment of its pathway.

1. rxn11713 (rxn11713_c0), EC 3.1.2.2
   H2O + alpha-Linolenoyl-CoA → CoA + 2 H+ + Linolenate  (cytosol_0)
   Genes: TX73_RS09120

2. rxn11714 (rxn11714_c0), EC 3.1.2.2
   H2O + (5Z,8Z,11Z,14Z,17Z)-Icosapentaenoyl-CoA → CoA + 2 H+ + Eicosapentaenoic acid  (cytosol_0)
   Genes: TX73_RS09120

3. Linoleoyl-CoA hydrolase (rxn11712_c0), EC 3.1.2.-, 3.1.2.2
   H2O + Linoleoyl-CoA → CoA + 2 H+ + Linoleate  (cytosol_0)
   Genes: TX73_RS09120

4. Oleoyl-CoA hydrolase (rxn11711_c0), EC 3.1.2.-, 3.1.2.2
   H2O + Oleoyl-CoA → CoA + 2 H+ + Oleate  (cytosol_0)
   Genes: TX73_RS09120

5. rxn11718 (rxn11718_c0), EC 3.1.2.2
   H2O + Arachidonyl-CoA → CoA + 2 H+ + Arachidonate  (cytosol_0)
   Genes: TX73_RS09120

6. Icosanoyl-CoA hydrolase (rxn11710_c0), EC 3.1.2.2
   H2O + Icosanoyl-CoA → CoA + 2 H+ + Arachidic acid  (cytosol_0)
   Genes: TX73_RS09120

7. rxn11715 (rxn11715_c0), EC 3.1.2.2
   H2O + (4Z,7Z,10Z,13Z,16Z,19Z)-Docosahexaenoyl-CoA → CoA + 2 H+ + Docosahexaenoic acid  (cytosol_0)
   Genes: TX73_RS09120

8. fatty-acid-CoA thioesterase (octadecanoate) (rxn08444_c0), EC 3.1.2.2
   H2O + strcoa → CoA + H+ + ocdca  (cytosol_0)
   Genes: TX73_RS09120

9. rxn11717 (rxn11717_c0), EC 3.1.2.2
   H2O + 8,11,14-Icosatrienoyl-CoA → CoA + 2 H+ + 8,11,14-Icosatrienoate  (cytosol_0)
   Genes: TX73_RS09120

10. rxn11716 (rxn11716_c0), EC 3.1.2.2
   H2O + gamma-Linolenoyl-CoA → CoA + 2 H+ + Gamolenic acid  (cytosol_0)
   Genes: TX73_RS09120